Gut microbiome atlas model msp_0307: Citrate cycle (TCA cycle)
Organism: Dorea longicatena 1 (metagenomic species pangenome msp_0307)
9 reactions.
The model file names no subsystems; reactions are grouped by the subsystem or pathway that their identifiers have in BiGG, VMH, KEGG or MetaCyc, so a group may be only a fragment of its pathway.

1. Oxalosuccinate:NADP+ oxidoreductase (decarboxylating) (rxn00199), EC 1.1.1.42
   H+ + Oxalosuccinate -> CO2 + 2-Oxoglutarate  (cytosol)

2. Pyruvate:carbon-dioxide ligase (ADP-forming) (rxn00250), EC 6.4.1.1
   ATP + Pyruvate + H2CO3 <-> ADP + Phosphate + Oxaloacetate + H+  (cytosol)

3. Citrate oxaloacetate-lyase ((pro-3S)-CH2COO- -> acetyl-CoA) (rxn00256), EC 2.3.3.1, 2.3.3.3, 4.1.3.7
   H2O + Acetyl-CoA + Oxaloacetate -> CoA + H+ + Citrate  (cytosol)

4. citrate hydro-lyase (rxn00974), EC 4.2.1.3, 4.2.1.4
   Citrate <-> H2O + cis-Aconitate  (cytosol)

5. isocitrate hydro-lyase (rxn01388), EC 4.2.1.3
   Isocitrate <-> H2O + cis-Aconitate  (cytosol)

6. (S)-Malate hydro-lyase (rxn00799), EC 4.2.1.2
   L-Malate <-> H2O + Fumarate  (cytosol)

7. Succinate:ubiquinone oxidoreductase (rxn06109), EC 1.3.5.1
   Succinate + Q <-> Fumarate + QH2  (cytosol)

8. Isocitrate:NADP+ oxidoreductase (decarboxylating) (rxn01387), EC 1.1.1.42
   NADPH + H+ + Oxalosuccinate -> NADP + Isocitrate  (cytosol)

9. succinyl-CoA:enzyme N6-(dihydrolipoyl)lysine S-succinyltransferase (rxn01872), EC 2.3.1.61
   Succinyl-CoA + Dihydrolipoamide <-> CoA + S-Succinyldihydrolipoamide  (cytosol)